One subsystem of 160490.10 (emmamglass/PATHGENN), a genome-scale metabolic model of Streptococcus pyogenes M1 GAS: 16 reactions and 30 genes.
The model file names no subsystems; reactions are grouped by the subsystem or pathway that their identifiers have in BiGG, VMH, KEGG or MetaCyc, so a group may be only a fragment of its pathway.
The model names genes by KEGG entries, such as spy:SPy_1918. These are probably homologs, not this organism's own genes.

1. Protein-N(pai)-phosphohistidine:sugar N(pai)-phosphotransferase, EC 2.7.1.69
   beta-Lactose + Protein N-pros-phosphohistidine <=> Lactose-6-phosphate + Protein histidine  (cytosol)
   Genes: spy:SPy_1918 or spy:SPy_1917 or csb:CLSA_c41090 or smu:SMU_1492 or eft:M395_00605 or ssch:LH95_06740 or sha:SH0846

2. Lactose 6-phosphate 6-phosphogalactohydrolase, EC 3.2.1.85
   H2O + Lactose-6-phosphate <=> beta-D-Glucose + 6-Phospho-D-galactose  (cytosol)
   Genes: spy:SPy_1916

3. D-Galactose 6-phosphate ketol-isomerase, EC 5.3.1.26
   6-Phospho-D-galactose <=> D-Tagatose 6-phosphate  (cytosol)
   Genes: spy:SPy_1922 or spy:SPy_1707 or spy:SPy_1923 or spy:SPy_1708

4. ATP:D-tagatose-6-phosphate 1-phosphotransferase, EC 2.7.1.11, 2.7.1.144, 2.7.1.56
   D-Tagatose 6-phosphate + ATP <=> D-Tagatose 1,6-biphosphate + ADP + H+  (cytosol)
   Genes: sph:MGAS10270_Spy1517 or spy:SPy_1921 or spy:SPy_1283

5. D-Tagatose 1,6-Bisphosphate D-Glyceraldehyde-3-Phosphate-Lyase (Glycerone-Phosphate-Forming), EC 4.1.2.40
   D-Tagatose 1,6-biphosphate <=> Glycerone-phosphate + Glyceraldehyde3-phosphate  (cytosol)
   Genes: spy:SPy_1704 or spy:SPy_1919

6. CTP:D-Tagatose 6-phosphate 1-phosphotransferase, EC 2.7.1.11
   CTP + D-Tagatose 6-phosphate <=> H+ + CDP + D-Tagatose 1,6-biphosphate  (cytosol)
   Genes: spy:SPy_1283

7. ITP:D-Tagatose 6-phosphate 1-phosphotransferase, EC 2.7.1.11
   ITP + D-Tagatose 6-phosphate <=> IDP + H+ + D-Tagatose 1,6-biphosphate  (cytosol)
   Genes: spy:SPy_1283

8. UTP:D-Tagatose 6-phosphate 1-phosphotransferase, EC 2.7.1.11
   UTP + D-Tagatose 6-phosphate <=> UDP + H+ + D-Tagatose 1,6-biphosphate  (cytosol)
   Genes: spy:SPy_1283

9. Protein-N(pai)-phosphohistidine:sugar N(pai)-phosphotransferase, EC 2.7.1.69
   Dulcose + Protein N-pros-phosphohistidine <=> Galactitol 1-phosphate + Protein histidine  (cytosol)
   Genes: mfun:GXM21_12430 or laca:LAC1533_1953 or eri:EEI45_00935

10. Protein-N(pai)-phosphohistidine:N-Acetyl-D-galactosamine N(pai)-phosphotransferase, EC 2.7.1.69
   N-Acetyl-beta-D-galactosamine + Protein N-pros-phosphohistidine <=> N-Acetyl-D-galactosamine 6-phosphate + Protein histidine  (cytosol)
   Genes: spy:SPy_0631 or spy:SPy_0634 or spy:SPy_0629 or spy:SPy_0630

11. Protein-N(Pai)-Phosphohistidine:D-Galactosamine N(Pai)-Phosphotransferase, EC 2.7.1.69
   D-Chondrosamine + Protein N-pros-phosphohistidine <=> D-Galactosamine 6-phosphate + Protein histidine  (cytosol)
   Genes: ppe:PEPE_0171 or spy:SPy_0634

12. UDPglucose:alpha-D-galactose-1-phosphate uridylyltransferase, EC 2.7.7.12
   D-Galactose 1-phosphate + UDP-glucose <=> UDP-galactose + Glucose-1-phosphate  (cytosol)
   Genes: efc:EFAU004_01743

13. Stachyose Fructohydrolase, EC 3.2.1.26
   Stachyose + H2O <=> Manninotriose + D-Fructose  (cytosol)
   Genes: kpj:N559_3834 or spy:SPy_1816

14. Sucrose Alpha-Glucohydrolase, EC 3.2.1.10, 3.2.1.20, 3.2.1.26
   H2O + Sucrose <=> D-Fructose + ALPHA-D-GLUCOSE  (cytosol)
   Genes: kpj:N559_3834 or tur:AT726_07565 or spy:SPy_1816

15. Raffinose Fructohydrolase, EC 3.2.1.26
   Melitose + H2O <=> Melibiose + D-Fructose  (cytosol)
   Genes: kpj:N559_3834 or spy:SPy_1816

16. Lactose galactohydrolase, EC 3.2.1.108
   H2O + beta-Lactose <=> beta D-Galactose + ALPHA-D-GLUCOSE  (cytosol)
   Genes: spy:SPy_1586

Genes: sph:MGAS10270_Spy1517, spy:SPy_1921, spy:SPy_1283, spy:SPy_1918, spy:SPy_1917, csb:CLSA_c41090, smu:SMU_1492, eft:M395_00605, ssch:LH95_06740, sha:SH0846, mfun:GXM21_12430, laca:LAC1533_1953, eri:EEI45_00935, spy:SPy_1922, spy:SPy_1707, spy:SPy_1923, spy:SPy_1708, efc:EFAU004_01743, kpj:N559_3834, spy:SPy_1816, tur:AT726_07565, spy:SPy_1586, spy:SPy_0631, spy:SPy_0634, spy:SPy_0629, spy:SPy_0630, spy:SPy_1704, spy:SPy_1919, ppe:PEPE_0171, spy:SPy_1916

Subsystem: Galactose metabolism